One subsystem of AGORA2 Escherichia coli P0304777 3, a genome-scale metabolic model of Escherichia coli P0304777 3, version 2.01: 20 reactions and 15 genes.

- Maltose + maltotriose → D-glucose + Maltotetraose in the cytosol. Amylomaltase (maltotriose) (EC 2.4.1.25), encoded by ECP03047773_RS05325.
- Maltose + phosphate ⇌ beta D-Glucose 1-phosphate + D-glucose in the cytosol. Maltose phosphorylase (EC 2.4.1.8), encoded by ECP03047773_RS15665 and ECP03047773_RS15665.
- phosphate + Trehalose ⇌ beta D-Glucose 1-phosphate + D-glucose in the cytosol. alpha,alpha-Trehalose:orthophosphate beta-D-glucosyltransferase (EC 2.4.1.64), encoded by ECP03047773_RS15665 and ECP03047773_RS15665.
- Maltose + Maltotetraose → D-glucose + maltopentaose in the cytosol. Amylomaltase (maltotetraose) (EC 2.4.1.25), encoded by ECP03047773_RS05325.
- Maltose + maltopentaose → D-glucose + Maltohexaose in the cytosol. Amylomaltase (maltopentaose) (EC 2.4.1.25), encoded by ECP03047773_RS05325.
- Maltose + Maltohexaose → D-glucose + maltoheptaose in the cytosol. Amylomaltase (maltohexaose) (EC 2.4.1.25), encoded by ECP03047773_RS05325.
- maltoheptaose + phosphate ⇌ D-Glucose 1-phosphate + Maltohexaose in the cytosol. Maltodextrin phosphorylase (maltoheptaose) (EC 2.4.1.1), encoded by ECP03047773_RS05320.
- maltopentaose + phosphate ⇌ D-Glucose 1-phosphate + Maltotetraose in the cytosol. Maltodextrin phosphorylase (maltopentaose) (EC 2.4.1.1), encoded by ECP03047773_RS05320.
- Maltohexaose + phosphate ⇌ D-Glucose 1-phosphate + maltopentaose in the cytosol. Maltodextrin phosphorylase (maltohexaose) (EC 2.4.1.1), encoded by ECP03047773_RS05320.
- cellobiose + H2O ⇌ 2 beta D-glucose in the cytosol. 1,4-beta-D-Glucan glucohydrolase, reversible (EC 3.2.1.21), encoded by ECP03047773_RS11790.
- ADP alpha-D-glucoside(2-) → ADP + Glycogen + H+ in the cytosol. glycogen synthase (ADPGlc) (EC 2.4.1.21), encoded by ECP03047773_RS05250.
- Glycogen + phosphate → D-Glucose 1-phosphate in the cytosol. glycogen phosphorylase, encoded by ECP03047773_RS05320 or ECP03047773_RS05255.
- H2O + Maltose → 2 D-glucose in the cytosol. Alpha-Glucosidase (EC 3.2.1.20), encoded by ECP03047773_RS20380.
- H2O + Maltose 6-phosphate → D-Glucose 6-phosphate + D-glucose in the cytosol. maltose-6-phosphate hydrolase (EC 3.2.1.122), encoded by ECP03047773_RS03730.
- D-Glucose 6-phosphate + UDPglucose → H+ + alpha,alpha-Trehalose 6-phosphate + UDP in the cytosol. alpha,alpha-trehalose-phosphate synthase (UDP-forming) (EC 2.4.1.15), encoded by ECP03047773_RS12980.
- H2O + alpha,alpha-Trehalose 6-phosphate → D-Glucose 6-phosphate + D-glucose in the cytosol. trehalose-6-phosphate hydrolase (EC 3.2.1.93), encoded by ECP03047773_RS00975.
- H2O + alpha,alpha-Trehalose 6-phosphate → phosphate + Trehalose in the cytosol. trehalose-phosphatase (EC 3.1.3.12), encoded by ECP03047773_RS12975.
- H2O + Trehalose → 2 D-glucose in the cytosol. Alpha, Alpha-Trehalase (EC 3.2.1.28), encoded by ECP03047773_RS16355 or ECP03047773_RS04755.
- Acetyl-CoA + Maltose ⇌ Acetyl-maltose + CoA in the cytosol. maltose O-acetyltransferase (EC 2.3.1.79), encoded by ECP03047773_RS20110.
- H2O + UDPglucose → D-Glucose 1-phosphate + 2 H+ + UMP in the cytosol. UDPglucose Pyrophosphohydrolase (EC 3.6.1.45, 3.6.1.8, 3.6.1.9), encoded by ECP03047773_RS20005.

Subsystem: Starch and sucrose metabolism